AGORA2 Clostridium bifermentans ATCC 19299: ROS detoxification
Organism: Clostridium bifermentans ATCC 19299
3 reactions and 8 genes.

- 2 H+ + 2 superoxide => Hydrogen peroxide + O2 in the cytosol. Superoxide Dismutase (EC 1.15.1.1), encoded by (g.208271.CDS.3476 or g.208271.CDS.225) or g.208271.CDS.2477. KEGG R00275; MetaNetX MNXR104498.
- Hydrogen peroxide + Reduced thioredoxin => 2 H2O + Oxidized thioredoxin in the cytosol. hydrogen peroxide reductase (thioredoxin) (EC 1.11.1.7), encoded by g.208271.CDS.1451 or g.208271.CDS.2047 or g.208271.CDS.1308. MetaNetX MNXR84323.
- 2 Hydrogen peroxide => 2 H2O + O2 in the cytosol. Hydrogen-Peroxide:Hydrogen-Peroxide Oxidoreductase Ec:1.11.1.6, encoded by (g.208271.CDS.2468 or g.208271.CDS.527) or (g.208271.CDS.2468 or g.208271.CDS.527). MetaNetX MNXR1045.